Transport of unknown mechanism in an organism or community that the file does not name
Subsystem of SRR9220080.asm1 (Gibbons-Lab/2021_microbiome_course_data), a genome-scale metabolic model of an organism or community that the file does not name. It holds 6 reactions.
The model file names no subsystems; reactions are grouped by the subsystem or pathway that their identifiers have in BiGG, VMH, KEGG or MetaCyc, so a group may be only a fragment of its pathway.

1. Acetamide transport, extracellular
   Acetamide [extracellular space] => Acetamide [cytosol]

2. Release of biotin across the basolatral membrane
   Biotin [cytosol] <=> Biotin [extracellular space]

3. DHPt
   4,5-dihydroxy-2,3-pentanedione [cytosol] => 4,5-dihydroxy-2,3-pentanedione [extracellular space]

4. IBTOLt
   Isobutanol [cytosol] => Isobutanol [extracellular space]

5. Transport of (R)-Pantothenate
   (R)-Pantothenate [extracellular space] <=> (R)-Pantothenate [cytosol]

6. Thiamine transprot (passive - red blood cell)
   Thiamin [extracellular space] <=> Thiamin [cytosol]